Organism: Saccharomyces cerevisiae
Category: Metabolite Pathway / Metabolic

Description
The biosynthesis of cardiolipin (CL) begins in the endoplasmic reticulum. Glycerone phosphate interacts with an NADPH resulting in the release of NADP and glycerol 3-phosphate. Glycerol 3-phosphate reacts with glycerol-3-phosphate O-acyltransferase resulting in the release of 1-acyl-sn-glycerol 3-phosphate (lysophosphatidic acid or LysoPA). The resulting compound reacts with an acyl-CoA via lysophosphatidate acyltransferase, resulting in the release of a phosphatidic acid (PA or 1,2-diacyl-sn-glycerol 3-phosphate). Phosphatidic acid is transported to the mitochondrial outer membrane. Once in, it gets transported into the mitochondrial inner membrane. The phosphatidic acid reacts with cytidine triphosphate through a phosphatidate cytidyltransferase resulting in the release of a CDP-diacylglycerol (CDP-DG). The resulting compound reacts with a glycerol 3-phosphate through a CDP-diacylglycerol-glycerol-3-phosphate 3-phosphatidyltransferase resulting in the release of cytidine monophosphate and phosphatidylglycerophosphate (PGP). PGP reacts with phosphatidylglycerophosphatase GEP4 resulting in the release of phosphatidylglycerol (PG). PG reacts with a CDP-DG through a cardiolipin synthase resulting in the release of CL and cytidine monophosphate. Cardiolipin remodelling begins with the removal of an acyl chain to form 1-monolysocardiolipin (1-MLCL) via the lipase Cld1p. This is followed by the enzyme Taz1p transferring an acyl chain from a phospholipid (e.g. phosphatidylcholine) to reform cardiolipin.

Steps
1. Hydrogen Ion + Glycerone phosphate + NADPH => NADP + Glycerol 3-phosphate
2. (2E)-Hexadecenoyl-CoA + Glycerol 3-phosphate => Coenzyme A + 1-palmitoylglycerol 3-phosphate; enzyme: Glycerol-3-phosphate O-acyltransferase (GPT2, SCT1)
3. Palmityl-CoA + 1-palmitoylglycerol 3-phosphate => Coenzyme A + PA(14:1(9Z)/15:1(9Z)); enzyme: oleoyl-CoA: lysophosphatidate acyltransferase (LOA1, ALE1, TGL4, SLC1, TGL5)
4. Transport: PA(14:1(9Z)/15:1(9Z)) [Mitochondrial Outer Membrane] => PA(14:1(9Z)/15:1(9Z)) [Inner Membrane]; transporter: Ups1/Mdm35p heterodimer (UPS1, MDM35)
5. Transport: PA(14:1(9Z)/15:1(9Z)) [Endoplasmic Reticulum] => PA(14:1(9Z)/15:1(9Z)) [Mitochondrial Outer Membrane]; transporter: ERMES COMPLEX (MMM1, MDM12, MDM10, MDM34)
6. Cytidine triphosphate + PA(14:1(9Z)/15:1(9Z)) + Hydrogen Ion => Pyrophosphate + CDP-DG(14:1(9Z)/15:1(9Z)); enzyme: Phosphatidate cytidylyltransferase (CDS1, TAM41); EC 2.7.7.41
7. Glycerol 3-phosphate + CDP-DG(14:1(9Z)/15:1(9Z)) => Cytidine monophosphate + PGP(16:0/16:0) + Hydrogen Ion; enzyme: CDP-diacylglycerol--glycerol-3-phosphate 3-phosphatidyltransferase (PGS1); EC 2.7.8.5
8. Water + PGP(16:0/16:0) => PG(16:0/16:0) + Phosphate; enzyme: Phosphatidylglycerophosphatase GEP4, mitochondrial (GEP4); EC 3.1.3.27
9. PG(16:0/16:0) + CDP-DG(15:1(9Z)/28:0) => Cytidine monophosphate + Hydrogen Ion + CL(14:1(9Z)/15:1(9Z)/15:1(9Z)/28:0); enzyme: Cardiolipin synthase (CMP-forming) (CRD1); EC 2.7.8.41
10. CL(14:1(9Z)/15:1(9Z)/15:1(9Z)/28:0) => CL(14:1(9Z)/15:1(9Z)/15:1(9Z)/28:0) (the change is not specified)
11. CL(14:1(9Z)/15:1(9Z)/15:1(9Z)/28:0) => 1-MLCL(0:0/16:0/16:0/16:0); enzyme: lipase Cldp1 (CENPK1137D_3078)
12. 1-MLCL(0:0/16:0/16:0/16:0) => 2-MLCL(16:0/16:0/16:0/0:0)
13. 2-MLCL(16:0/16:0/16:0/0:0) => 2-MLCL(16:0/16:0/16:0/0:0) (the change is not specified)
14. 2-MLCL(16:0/16:0/16:0/0:0) => CL(14:1(9Z)/15:1(9Z)/15:1(9Z)/28:0); enzyme: transacylase Taz1p (CENPK1137D_1833)

Proteins
Glycerol-3-phosphate O-acyltransferase 2 (GPT2, P36148); Glycerol-3-phosphate O-acyltransferase 1 (SCT1, P32784); acyl-CoA:lyso-phospholipid acyltransferase (ALE1, Q08548); Probable 1-acyl-sn-glycerol-3-phosphate acyltransferase (SLC1, P33333); Lipase 4 (TGL4, P36165); Lysophosphatidic acid:oleoyl-CoA acyltransferase 1 (LOA1, Q06508); Lipase 5 (TGL5, Q12043); CDP-diacylglycerol--glycerol-3-phosphate 3-phosphatidyltransferase (PGS1, P25578); Phosphatidate cytidylyltransferase, mitochondrial (TAM41, P53230); Phosphatidylglycerophosphatase GEP4, mitochondrial (GEP4, P38812); Protein UPS1, mitochondrial (UPS1, Q05776); Mitochondrial distribution and morphology protein 34 (MDM34, P53083); Phosphatidate cytidylyltransferase (CDS1, P38221); Mitochondrial distribution and morphology protein 35 (MDM35, O60200); Maintenance of mitochondrial morphology protein 1 (MMM1, P41800); Mitochondrial distribution and morphology protein 10 (MDM10, P18409); Mitochondrial distribution and morphology protein 12 (MDM12, Q92328); Cardiolipin synthase (CMP-forming) (CRD1, Q07560); lipase Cldp1 (CENPK1137D_3078, N1P9W4); transacylase Taz1p (CENPK1137D_1833, N1NWI7)

Metabolites
(2E)-Hexadecenoyl-CoA; 1-MLCL(0:0/16:0/16:0/16:0); 1-palmitoylglycerol 3-phosphate; 2-MLCL(16:0/16:0/16:0/0:0); CDP-DG(14:1(9Z)/15:1(9Z)); CDP-DG(15:1(9Z)/28:0); CL(14:1(9Z)/15:1(9Z)/15:1(9Z)/28:0); Coenzyme A; Cytidine monophosphate; Cytidine triphosphate; Glycerol 3-phosphate; Glycerone phosphate; Hydrogen Ion; NADP; NADPH; PA(14:1(9Z)/15:1(9Z)); PG(16:0/16:0); PGP(16:0/16:0); Palmityl-CoA; Phosphate; Pyrophosphate; Water

References
PMID 8196651, PMID 7961476, PMID 15210723, PMID 7476212, PMID 8789261, PMID 9169874, PMID 11544256, PMID 8196765, PMID 24374639, PMID 7608137, PMID 1332308, PMID 8972579, PMID 8203164

Pathway: Cardiolipin Biosynthesis CL(14:1(9Z)/15:1(9Z)/15:1(9Z)/28:0) (SMP0010081, PW010939)